One subsystem of AGORA2 Enterococcus faecalis B1719, a genome-scale metabolic model of Enterococcus faecalis B1719, version 2.01: 22 reactions and 17 genes.

1. 4-amino-4-deoxychorismate synthase, EC 2.6.1.85
   chorismate + L-glutamine -> 4-amino-4-deoxychorismate + L-glutamate  (cytosol)

2. 4-aminobenzoate synthase, EC 4.1.3.38
   4-amino-4-deoxychorismate -> 4-Aminobenzoate + H+ + Pyruvate  (cytosol)

3. dihydropteroate synthase, EC 2.5.1.15
   2-Amino-4-hydroxy-6-hydroxymethyl-7,8-dihydropteridine + 4-Aminobenzoate -> Dihydropteroate + H2O  (cytosol)
   Genes: S9I_RS19625

4. dihydrofolate synthase, EC 6.3.2.12
   ATP + Dihydropteroate + L-glutamate -> ADP + 7,8-Dihydrofolate + H+ + phosphate  (cytosol)
   Genes: 1157350.3.2723_11_19.peg

5. dihydrofolate reductase, EC 1.5.1.3
   7,8-Dihydrofolate + NADP+ <-> Folate + NADPH  (cytosol)
   Genes: S9I_RS11730 or S9I_RS20505

6. Dihydrofolate Reductase, EC 1.5.1.3
   7,8-Dihydrofolate + H+ + NADPH <-> NADP+ + 5,6,7,8-Tetrahydrofolate  (cytosol)
   Genes: 1157350.3.1539_12.peg or 1157350.3.284_12.peg or 1157350.3.3262_12.peg

7. TetrahydrofolateL-glutamate gamma-ligase (ADP-forming), EC 6.3.2.17
   ATP + L-glutamate + 5,6,7,8-Tetrahydrofolate -> ADP + H+ + phosphate + Tetrahydrofolyl-[Glu](2)  (cytosol)
   Genes: 1157350.3.2723_11_19.peg

8. Formate-Tetrahydrofolate Ligase, EC 6.3.2.17
   ATP + Formate + 5,6,7,8-Tetrahydrofolate -> 10-Formyltetrahydrofolate + ADP + phosphate  (cytosol)
   Genes: S9I_RS12430

9. Folylpolyglutamate Synthetase (10Fthf), EC 6.3.2.17
   10-Formyltetrahydrofolate + ATP + 4 L-glutamate -> 10-formyltetrahydrofolate-[Glu](5) + ADP + 3 H2O + H+ + phosphate  (cytosol)
   Genes: S9I_RS17745 and S9I_RS17745

10. Methenyltetrahydrofolate Cyclohydrolase, EC 3.5.4.9
   H2O + 5,10-Methenyltetrahydrofolate <-> 10-Formyltetrahydrofolate + H+  (cytosol)
   Genes: S9I_RS12430 or (S9I_RS08740 and S9I_RS08740)

11. dihydropteroate synthase, EC 2.5.1.15
   2-Amino-4-hydroxy-6-hydroxymethyl-7,8-dihydropteridine diphosphate + 4-Aminobenzoate -> Dihydropteroate + Diphosphate  (cytosol)
   Genes: 1157350.3.3092.peg

12. alkaline phosphatase (Dihydroneopterin), EC 3.1.3.1
   7,8-dihydroneopterin 3-triphosphate(4-) + 3 H2O -> Dihydroneopterin + 2 H+ + 3 phosphate  (cytosol)
   Genes: S9I_RS18285

13. dihydroneopterin aldolase, EC 4.1.2.25
   Dihydroneopterin -> 2-Amino-4-hydroxy-6-hydroxymethyl-7,8-dihydropteridine + glycolaldehyde  (cytosol)
   Genes: 1157350.3.3096_7.peg

14. 2-amino-4-hydroxy-6-hydroxymethyldihydropteridine diphosphokinase, EC 2.7.6.3
   2-Amino-4-hydroxy-6-hydroxymethyl-7,8-dihydropteridine + ATP -> 2-Amino-4-hydroxy-6-hydroxymethyl-7,8-dihydropteridine diphosphate + AMP + H+  (cytosol)
   Genes: 1157350.3.3095.peg

15. Meso-diaminopimelate D-dehydrogenase, EC 1.4.1.16
   meso-2,6-Diaminoheptanedioate + H2O + NADP+ <-> H+ + L-2-Amino-6-oxopimelate + NADPH + Ammonium  (cytosol)
   Genes: 1157350.3.1471.peg

16. 5-Formethyltetrahydrofolate Cyclo-Ligase, EC 6.3.3.2
   5-formyltetrahydrofolate(2-) + ATP -> ADP + 5,10-Methenyltetrahydrofolate + phosphate  (cytosol)
   Genes: S9I_RS17060

17. Methylenetetrahydrofolate Dehydrogenase (NADP), EC 1.5.1.5
   5,10-Methylenetetrahydrofolate + NADP+ <-> 5,10-Methenyltetrahydrofolate + NADPH  (cytosol)
   Genes: S9I_RS08740 and S9I_RS08740

18. methylenetetrahydrofolate reductase NADPH2, EC 1.5.1.20
   5-Methyltetrahydrofolate + NADP+ <-> 2 H+ + 5,10-Methylenetetrahydrofolate + NADPH  (cytosol)

19. GTP 7, 8-8, 9-Dihydrolase, EC 3.5.4.16
   GTP + H2O -> Formamidopyrimidine nucleoside triphosphate  (cytosol)
   Genes: S9I_RS19635

20. Formamidopyrimidine Nucleoside Triphosphate 7, 8-8, 9-Dihydrolase, EC 3.5.4.16
   Formamidopyrimidine nucleoside triphosphate + H2O -> 2,5-Diaminopyrimidine nucleoside triphosphate + Formate + H+  (cytosol)
   Genes: S9I_RS19635

21. GTP 7, 8-8, 9-Dihydrolase, EC 3.5.4.16
   2,5-Diaminopyrimidine nucleoside triphosphate -> 2,5-Diamino-6-(5-triphosphoryl-3,4-trihydroxy-2-oxopentyl)- amino-4-oxopyrimidine  (cytosol)
   Genes: S9I_RS19635

22. 2-Amino-4-Hydroxy-6- (Erythro-1, 2, 3-Trihydroxypropyl) Dihydropteridine Triphosphate 7, 8-8, 9-Dihydrolase, EC 3.5.4.16
   7,8-dihydroneopterin 3-triphosphate(4-) + H2O -> 2,5-Diamino-6-(5-triphosphoryl-3,4-trihydroxy-2-oxopentyl)- amino-4-oxopyrimidine  (cytosol)
   Genes: S9I_RS19635

Subsystem: Folate metabolism